One subsystem of Path2Models BMID000000140498, a genome-scale metabolic model of Thermus thermophilus (strain HB8 / ATCC 27634 / DSM 579): 20 reactions and 26 genes.
The model assigns no subsystems; reactions are grouped by the KEGG pathway of their KEGG reaction, so a group may be only a fragment of its pathway. Arrows are two-way because the pipeline did not curate directions.

1. pyruvate:pyruvate acetaldehydetransferase (decarboxylating), EC 2.2.1.6, 4.1.3.18
   H(+) + 2 pyruvate <=> CO(2) + 2-acetyllactate  (intracellular)
   Genes: ilvN [TTHA1212] or ilvB [TTHA1213] or MetaCyc_GH8R_1245_MONOMER or MetaCyc_GH8R_1246_MONOMER
   KEGG R00006, R00226

2. 2,3-Dihydroxy-3-methylbutanoate:NADP+ oxidoreductase (isomerizing), EC 1.1.1.86
   H(+) + 2-acetyllactate + NADPH <=> NADP(+) + 2,3-dihydroxy-3-methylbutanoate  (intracellular)
   Genes: ilvC [TTHA1211] or MetaCyc_GH8R_1244_MONOMER
   KEGG R03051, R04439

3. 2,3-Dihydroxy-3-methylbutanoate hydro-lyase, EC 4.2.1.9
   2,3-dihydroxy-3-methylbutanoate <=> H2O + 3-methyl-2-oxobutanoate  (intracellular)
   Genes: ilvD [TTHA1234] or MetaCyc_GH8R_1268_MONOMER
   KEGG R01209, R04441

4. L-Valine:2-oxoglutarate aminotransferase, EC 2.6.1.42, 2.6.1.6
   3-methyl-2-oxobutanoate + L-glutamate <=> L-valine zwitterion + 2-oxoglutarate  (intracellular)
   Genes: TTH_RS00655 [TTHA0124] or MetaCyc_GH8R_131_MONOMER
   KEGG R01214

5. 5,10-Methylenetetrahydrofolate:3-methyl-2-oxobutanoate hydroxymethyltransferase, EC 2.1.2.11
   (6R)-5,10-methylenetetrahydrofolate + H2O + 3-methyl-2-oxobutanoate <=> (6S)-5,6,7,8-tetrahydrofolate + 2-dehydropantoate  (intracellular)
   Genes: panB [TTHA0407] or MetaCyc_GH8R_428_MONOMER
   KEGG R01226

6. (R)-Pantoate:NADP+ 2-oxidoreductase, EC 1.1.1.169
   H(+) + NADPH + 2-dehydropantoate <=> NADP(+) + (R)-pantoate  (intracellular)
   KEGG R02472

7. (R)-Pantoate:beta-alanine ligase (AMP-forming), EC 6.3.2.1
   H(+) + diphosphate(3-) + AMP + (R)-pantothenate <=> beta-alanine zwitterion + ATP + (R)-pantoate  (intracellular)
   Genes: panC [TTHA1775] or MetaCyc_GH8R_1817_MONOMER
   KEGG R02473

8. L-aspartate 1-carboxy-lyase (beta-alanine-forming), EC 4.1.1.11, 4.1.1.15
   H(+) + L-aspartate(1-) <=> CO(2) + beta-alanine zwitterion  (intracellular)
   Genes: panD [TTHA0606] or MetaCyc_GH8R_631_MONOMER
   KEGG R00489

9. Pantothenate amidohydrolase, EC 3.5.1.22
   H2O + (R)-pantothenate <=> beta-alanine zwitterion + (R)-pantoate  (intracellular)
   Genes: panC [TTHA1775]
   KEGG R02474

10. N-[(R)-4'-Phosphopantothenoyl]-L-cysteine carboxy-lyase, EC 4.1.1.36
   H(+) + N-[(R)-4-phosphonatopantothenoyl]-L-cysteinate <=> CO(2) + D-pantetheine 4'-phosphate  (intracellular)
   Genes: coaBC [TTHA1560] or MetaCyc_GH8R_1599_MONOMER
   KEGG R03269

11. ATP:pantothenate 4'-phosphotransferase, EC 2.7.1.33, 2.7.1.34
   H(+) + D-pantetheine 4'-phosphate + ADP <=> pantetheine + ATP  (intracellular)
   Genes: TTH_RS06950 [TTHA1374]
   KEGG R02971

12. ATP:pantetheine-4'-phosphate adenylyltransferase, EC 2.7.7.3
   H(+) + ATP + D-pantetheine 4'-phosphate <=> diphosphate(3-) + 3'-dephospho-CoA(2-)  (intracellular)
   Genes: coaD [TTHA0929] or MetaCyc_GH8R_960_MONOMER
   KEGG R03035

13. ATP:dephospho-CoA 3'-phosphotransferase, EC 2.7.1.24
   H(+) + CoA + ADP <=> ATP + 3'-dephospho-CoA(2-)  (intracellular)
   Genes: coaE [TTHA0926] or MetaCyc_GH8R_956_MONOMER
   KEGG R00130

14. Dephospho-CoA nucleotidohydrolase, EC 3.6.1.9
   H2O + 3'-dephospho-CoA(2-) <=> 2 H(+) + AMP + D-pantetheine 4'-phosphate  (intracellular)
   Genes: coaD [TTHA0929]
   KEGG R03036

15. [Acyl-carrier-protein] 4'-pantetheine-phosphohydrolase, EC 3.1.4.14
   H2O + holo-[acyl-carrier protein] <=> apo-[acyl-carrier protein] + D-pantetheine 4'-phosphate  (intracellular)
   KEGG R01623

16. CoA:apo-[acyl-carrier-protein] pantetheinephosphotransferase, EC 2.7.8.-, 2.7.8.7
   CoA + apo-[acyl-carrier protein] <=> adenosine 3',5'-bisphosphate + holo-[acyl-carrier protein]  (intracellular)
   Genes: TTH_RS07030 [TTHA1388] or MetaCyc_GH8R_1424_MONOMER
   KEGG R01625

17. (R)-4'-Phosphopantothenate:L-cysteine ligase, EC 6.3.2.5
   H(+) + diphosphate(3-) + AMP + N-[(R)-4-phosphonatopantothenoyl]-L-cysteinate <=> ATP + (R)-4'-phosphopantothenate + L-cysteine zwitterion  (intracellular)
   Genes: coaBC [TTHA1560]
   KEGG R04230

18. (R)-4'-Phosphopantothenate:L-cysteine ligase, EC 6.3.2.5
   (R)-4'-phosphopantothenate + L-cysteine zwitterion + CTP(3-) <=> H(+) + diphosphate(3-) + CMP + N-[(R)-4-phosphonatopantothenoyl]-L-cysteinate  (intracellular)
   Genes: coaBC [TTHA1560] or MetaCyc_GH8R_1599_MONOMER
   KEGG R04231

19. ATP:pantothenate 4'-phosphotransferase, EC 2.7.1.33
   H(+) + N-[(R)-4-phosphonatopantothenoyl]-L-cysteinate + ADP <=> ATP + N-[(R)-pantothenoyl]-L-cysteinate  (intracellular)
   Genes: TTH_RS06950 [TTHA1374]
   KEGG R04391

20. ATP:pantothenate 4'-phosphotransferase, EC 2.7.1.33
   H(+) + (R)-4'-phosphopantothenate + ADP <=> ATP + (R)-pantothenate  (intracellular)
   Genes: TTH_RS06950 [TTHA1374] or MetaCyc_GH8R_1408_MONOMER
   KEGG R03018

Genes: TTH_RS00655, MetaCyc_GH8R_131_MONOMER, ilvD, MetaCyc_GH8R_1268_MONOMER, ilvN, ilvB, MetaCyc_GH8R_1245_MONOMER, MetaCyc_GH8R_1246_MONOMER, panC, MetaCyc_GH8R_1817_MONOMER, panD, MetaCyc_GH8R_631_MONOMER, coaE, MetaCyc_GH8R_956_MONOMER, TTH_RS07030, MetaCyc_GH8R_1424_MONOMER, TTH_RS06950, coaBC, MetaCyc_GH8R_1599_MONOMER, MetaCyc_GH8R_1408_MONOMER, panB, MetaCyc_GH8R_428_MONOMER, ilvC, MetaCyc_GH8R_1244_MONOMER, coaD, MetaCyc_GH8R_960_MONOMER

Subsystem: Pantothenate and CoA biosynthesis